Lactobacillus florum DSM 22689 = JCM 16035 (Tjmoutinho/Lactobacillus): Peptidoglycan biosynthesis
Organism: Fructilactobacillus florum DSM 22689 = JCM 16035
7 reactions and 7 genes.
The model file names no subsystems; reactions are grouped by the subsystem or pathway that their identifiers have in BiGG, VMH, KEGG or MetaCyc, so a group may be only a fragment of its pathway.

- ATP + L-Lysine + UDP-N-acetylmuramoyl-L-alanyl-D-glutamate <-> ADP + Phosphate + H+ + UDP-N-acetylmuramoyl-L-alanyl-D-glutamyl-L-lysine in the cytosol. UDP-N-acetylmuramoyl-L-alanyl-D-glutamate:L-lysine gamma-ligase (ADP-forming) (EC 6.3.2.7), encoded by 1423745_._3_._peg_._81.
- H2O + Bactoprenyl diphosphate -> Phosphate + 2 H+ + Undecaprenylphosphate in the cytosol. Undecaprenyl-diphosphate phosphohydrolase (EC 3.6.1.27), no gene assigned.
- Undecaprenylphosphate + UDPMurAc(oyl-L-Ala-D-gamma-Glu-L-Lys-D-Ala-D-Ala) <-> UMP + MurAc(oyl-L-Ala-D-gamma-Glu-L-Lys-D-Ala-D-Ala)-diphospho- undecaprenol in the cytosol. UDPMurAc(oyl-L-Ala-D-gamma-Glu-L-Lys-D-Ala-D-Ala):undecaprenyl-phosphate phospho-N-acetylmuramoyl-pentapeptide-transferase (EC 2.7.8.13), encoded by 1423745_._3_._peg_._1312 or 1423745_._3_._peg_._1313.
- Undecaprenylphosphate + UDP-N-acetylmuramoyl-L-alanyl-D-glutamyl-6-carboxy-L-lysyl-D-alanyl- D-alanine <-> UMP + Undecaprenyl-diphospho-N-acetylmuramoyl-L-alanyl-D-glutamyl-meso-2-6-diaminopimeloyl-D-alanyl-D-alanine in the cytosol. UDP-N-acetylmuramoyl-L-alanyl-gamma-D-glutamyl-meso-2,6-diaminopimeloyl-D-alanyl-D-alanine:undecaprenyl-phosphate phospho-N-acetylmuramoyl-pentapeptide-transferase (EC 2.7.8.13), encoded by 1423745_._3_._peg_._1312 or 1423745_._3_._peg_._1313.
- UDP-N-acetylglucosamine + Undecaprenyl-diphospho-N-acetylmuramoyl-L-alanyl-D-glutamyl-meso-2-6-diaminopimeloyl-D-alanyl-D-alanine <-> UDP + Undecaprenyl-diphospho-N-acetylmuramoyl--N-acetylglucosamine-L-ala-D-glu-meso-2-6-diaminopimeloyl-D-ala-D-ala in the cytosol. UDP-N-acetyl-D-glucosamine:undecaprenyl-diphospho-N-acetylmuramoyl-L-alanyl-gamma-D-glutamyl-meso-2,6-diaminopimeloyl-D-alanyl-D-alanine 4-beta-N-acetylglucosaminlytransferase (EC 2.4.1.227), encoded by 1423745_._3_._peg_._1316 or 1423745_._3_._peg_._1317.
- UDP-N-acetylglucosamine + MurAc(oyl-L-Ala-D-gamma-Glu-L-Lys-D-Ala-D-Ala)-diphospho- undecaprenol <-> UDP + Undecaprenyl-diphospho-N-acetylmuramoyl-(N-acetylglucosamine)-L-alanyl-gamma-D-glutamyl-L-lysyl-D-alanyl-D-alanine in the cytosol. UDP-N-acetyl-D-glucosamine:N-acetyl-alpha-D-muramyl(oyl-L-Ala-gamma-D-Glu-L-Lys-D-Ala-D-Ala)-diphosphoundecaprenol 4-beta-N-acetylglucosaminlytransferase (EC 2.4.1.227), encoded by 1423745_._3_._peg_._1316 or 1423745_._3_._peg_._1317.
- ATP + NH3 + Undecaprenyl-diphospho-N-acetylmuramoyl-(N-acetylglucosamine)-L-alanyl-gamma-D-glutamyl-L-lysyl-D-alanyl-D-alanine -> ADP + Phosphate + H+ + Undecaprenyl-diphospho-N-acetylmuramoyl-(N-acetylglucosamine)-L-alanyl-D-isoglutaminyl-L-lysyl-D-alanyl-D-alanine in the cytosol. Undecaprenyl-diphospho-N-acetylmuramoyl-(N-acetylglucosamine)-L-alanyl-gamma-D-glutamyl-L-lysyl-D-alanyl-D-alanine:ammonia ligase (ADP-forming) (EC 6.3.5.-), encoded by 1423745_._3_._peg_._377 or 1423745_._3_._peg_._378.